Male whole body metabolic reconstruction, Harvetta. (Digital-Metabolic-Twin-Centre/gpuGEM): Transport, biofluid (part 24 of 78)
Organism: Homo sapiens
19248 reactions and 3 genes.

5665. Exchange of 2-Linoleoylglycerophosphocholine (frombloodto[e] (Kidney_EX_pchol2linl_hs(e)_[bc])
   2-Linoleoylglycerophosphocholine [bc] => 2-Linoleoylglycerophosphocholine [extracellular space]

5666. Exchange of 2-Linoleoylglycerophosphocholine (from[e] toblood) (Kidney_EX_pchol2linl_hs(e)_[u])
   2-Linoleoylglycerophosphocholine [extracellular space] => 2-Linoleoylglycerophosphocholine [compartment u]

5667. Exchange of 2-Linoleoylglycerophosphocholine (from[e] toblood) (Agland_EX_pchol2linl_hs(e)_[bc])
   2-Linoleoylglycerophosphocholine [extracellular space] <=> 2-Linoleoylglycerophosphocholine [bc]

5668. Colon_EX_pchol2linl_hs(e)_[bc]
   2-Linoleoylglycerophosphocholine [bc] => 2-Linoleoylglycerophosphocholine [extracellular space]

5669. Pancreas_EX_pchol2linl_hs(e)_[bc]
   2-Linoleoylglycerophosphocholine [bc] => 2-Linoleoylglycerophosphocholine [extracellular space]

5670. Lung_EX_pchol2linl_hs(e)_[bc]
   2-Linoleoylglycerophosphocholine [extracellular space] <=> 2-Linoleoylglycerophosphocholine [bc]

5671. Exchange of 2-Oleoylglycerophosphocholine (from[e] toblood) (Liver_EX_pchol2ole_hs(e)_[bc])
   2-Oleoylglycerophosphocholine [extracellular space] <=> 2-Oleoylglycerophosphocholine [bc]

5672. Exchange of 2-Oleoylglycerophosphocholine (frombloodto[e] (Kidney_EX_pchol2ole_hs(e)_[bc])
   2-Oleoylglycerophosphocholine [bc] => 2-Oleoylglycerophosphocholine [extracellular space]

5673. Exchange of 2-Oleoylglycerophosphocholine (from[e] toblood) (Kidney_EX_pchol2ole_hs(e)_[u])
   2-Oleoylglycerophosphocholine [extracellular space] => 2-Oleoylglycerophosphocholine [compartment u]

5674. Exchange of 2-Oleoylglycerophosphocholine (from[e] toblood) (Agland_EX_pchol2ole_hs(e)_[bc])
   2-Oleoylglycerophosphocholine [extracellular space] <=> 2-Oleoylglycerophosphocholine [bc]

5675. Colon_EX_pchol2ole_hs(e)_[bc]
   2-Oleoylglycerophosphocholine [bc] => 2-Oleoylglycerophosphocholine [extracellular space]

5676. Gall_EX_pchol2ole_hs(e)_[bc]
   2-Oleoylglycerophosphocholine [bc] => 2-Oleoylglycerophosphocholine [extracellular space]

5677. Pancreas_EX_pchol2ole_hs(e)_[bc]
   2-Oleoylglycerophosphocholine [bc] => 2-Oleoylglycerophosphocholine [extracellular space]

5678. Lung_EX_pchol2ole_hs(e)_[bc]
   2-Oleoylglycerophosphocholine [extracellular space] <=> 2-Oleoylglycerophosphocholine [bc]

5679. Exchange of 2-Palmitoylglycerophosphocholine (from[e] toblood) (Liver_EX_pchol2palm_hs(e)_[bc])
   2-Palmitoylglycerophosphocholine [extracellular space] <=> 2-Palmitoylglycerophosphocholine [bc]

5680. Exchange of 2-Palmitoylglycerophosphocholine (frombloodto[e] (Kidney_EX_pchol2palm_hs(e)_[bc])
   2-Palmitoylglycerophosphocholine [bc] => 2-Palmitoylglycerophosphocholine [extracellular space]

5681. Exchange of 2-Palmitoylglycerophosphocholine (from[e] toblood) (Kidney_EX_pchol2palm_hs(e)_[u])
   2-Palmitoylglycerophosphocholine [extracellular space] => 2-Palmitoylglycerophosphocholine [compartment u]

5682. Exchange of 2-Stearoylglycerophosphocholine (from[e] toblood) (Liver_EX_pchol2ste_hs(e)_[bc])
   2-Stearoylglycerophosphocholine [extracellular space] <=> 2-Stearoylglycerophosphocholine [bc]

5683. Exchange of 2-Stearoylglycerophosphocholine (frombloodto[e] (Kidney_EX_pchol2ste_hs(e)_[bc])
   2-Stearoylglycerophosphocholine [bc] => 2-Stearoylglycerophosphocholine [extracellular space]

5684. Exchange of 2-Stearoylglycerophosphocholine (from[e] toblood) (Kidney_EX_pchol2ste_hs(e)_[u])
   2-Stearoylglycerophosphocholine [extracellular space] => 2-Stearoylglycerophosphocholine [compartment u]

5685. Exchange of 2-Stearoylglycerophosphocholine (from[e] toblood) (Agland_EX_pchol2ste_hs(e)_[bc])
   2-Stearoylglycerophosphocholine [extracellular space] <=> 2-Stearoylglycerophosphocholine [bc]

5686. Colon_EX_pchol2ste_hs(e)_[bc]
   2-Stearoylglycerophosphocholine [bc] => 2-Stearoylglycerophosphocholine [extracellular space]

5687. Pancreas_EX_pchol2ste_hs(e)_[bc]
   2-Stearoylglycerophosphocholine [bc] => 2-Stearoylglycerophosphocholine [extracellular space]

5688. Lung_EX_pchol2ste_hs(e)_[bc]
   2-Stearoylglycerophosphocholine [extracellular space] <=> 2-Stearoylglycerophosphocholine [bc]

5689. Gall_EX_pchol2ste_hs(e)_[bc]
   2-Stearoylglycerophosphocholine [bc] => 2-Stearoylglycerophosphocholine [extracellular space]

5690. Exchange of 1-Arachidonoyl-Glycero-3-Phosphocholine (from[e] toblood) (Liver_EX_pcholar_hs(e)_[bc])
   1-Arachidonoyl-Glycero-3-Phosphocholine [extracellular space] <=> 1-Arachidonoyl-Glycero-3-Phosphocholine [bc]

5691. Exchange of 1-Arachidonoyl-Glycero-3-Phosphocholine (frombloodto[e] (Kidney_EX_pcholar_hs(e)_[bc])
   1-Arachidonoyl-Glycero-3-Phosphocholine [bc] => 1-Arachidonoyl-Glycero-3-Phosphocholine [extracellular space]

5692. Exchange of 1-Arachidonoyl-Glycero-3-Phosphocholine (from[e] toblood) (Kidney_EX_pcholar_hs(e)_[u])
   1-Arachidonoyl-Glycero-3-Phosphocholine [extracellular space] => 1-Arachidonoyl-Glycero-3-Phosphocholine [compartment u]

5693. Exchange of 1-Arachidonoyl-Glycero-3-Phosphocholine (from[e] toblood) (Agland_EX_pcholar_hs(e)_[bc])
   1-Arachidonoyl-Glycero-3-Phosphocholine [extracellular space] <=> 1-Arachidonoyl-Glycero-3-Phosphocholine [bc]

5694. Colon_EX_pcholar_hs(e)_[bc]
   1-Arachidonoyl-Glycero-3-Phosphocholine [bc] => 1-Arachidonoyl-Glycero-3-Phosphocholine [extracellular space]

5695. Pancreas_EX_pcholar_hs(e)_[bc]
   1-Arachidonoyl-Glycero-3-Phosphocholine [bc] => 1-Arachidonoyl-Glycero-3-Phosphocholine [extracellular space]

5696. Lung_EX_pcholar_hs(e)_[bc]
   1-Arachidonoyl-Glycero-3-Phosphocholine [extracellular space] <=> 1-Arachidonoyl-Glycero-3-Phosphocholine [bc]

5697. Exchange of 1-Docosahexaenoylglycerophosphocholine (from[e] toblood) (Liver_EX_pcholdoc_hs(e)_[bc])
   1-Docosahexaenoylglycerophosphocholine [extracellular space] <=> 1-Docosahexaenoylglycerophosphocholine [bc]

5698. Exchange of 1-Docosahexaenoylglycerophosphocholine (frombloodto[e] (Kidney_EX_pcholdoc_hs(e)_[bc])
   1-Docosahexaenoylglycerophosphocholine [bc] => 1-Docosahexaenoylglycerophosphocholine [extracellular space]

5699. Exchange of 1-Docosahexaenoylglycerophosphocholine (from[e] toblood) (Kidney_EX_pcholdoc_hs(e)_[u])
   1-Docosahexaenoylglycerophosphocholine [extracellular space] => 1-Docosahexaenoylglycerophosphocholine [compartment u]

5700. Exchange of 1-Docosahexaenoylglycerophosphocholine (from[e] toblood) (Agland_EX_pcholdoc_hs(e)_[bc])
   1-Docosahexaenoylglycerophosphocholine [extracellular space] <=> 1-Docosahexaenoylglycerophosphocholine [bc]

5701. Exchange of 1-Docosahexaenoylglycerophosphocholine (from[e] toblood) (Heart_EX_pcholdoc_hs(e)_[bc])
   1-Docosahexaenoylglycerophosphocholine [extracellular space] <=> 1-Docosahexaenoylglycerophosphocholine [bc]

5702. Colon_EX_pcholdoc_hs(e)_[bc]
   1-Docosahexaenoylglycerophosphocholine [bc] => 1-Docosahexaenoylglycerophosphocholine [extracellular space]

5703. Pancreas_EX_pcholdoc_hs(e)_[bc]
   1-Docosahexaenoylglycerophosphocholine [bc] => 1-Docosahexaenoylglycerophosphocholine [extracellular space]

5704. Lung_EX_pcholdoc_hs(e)_[bc]
   1-Docosahexaenoylglycerophosphocholine [extracellular space] <=> 1-Docosahexaenoylglycerophosphocholine [bc]

5705. Exchange of 1-Eicosadienoylglycerophosphocholine (Delta 11, 14) (from[e] toblood) (Liver_EX_pcholeic_hs(e)_[bc])
   "1-Eicosadienoylglycerophosphocholine (Delta 11,14)" [extracellular space] <=> "1-Eicosadienoylglycerophosphocholine (Delta 11,14)" [bc]

5706. Exchange of 1-Eicosadienoylglycerophosphocholine (Delta 11, 14) (frombloodto[e] (Kidney_EX_pcholeic_hs(e)_[bc])
   "1-Eicosadienoylglycerophosphocholine (Delta 11,14)" [bc] => "1-Eicosadienoylglycerophosphocholine (Delta 11,14)" [extracellular space]

5707. Exchange of 1-Eicosadienoylglycerophosphocholine (Delta 11, 14) (from[e] toblood) (Kidney_EX_pcholeic_hs(e)_[u])
   "1-Eicosadienoylglycerophosphocholine (Delta 11,14)" [extracellular space] => "1-Eicosadienoylglycerophosphocholine (Delta 11,14)" [compartment u]

5708. Exchange of 1-Eicosadienoylglycerophosphocholine (Delta 11, 14) (from[e] toblood) (Skin_EX_pcholeic_hs(e)_[bc])
   "1-Eicosadienoylglycerophosphocholine (Delta 11,14)" [extracellular space] <=> "1-Eicosadienoylglycerophosphocholine (Delta 11,14)" [bc]

5709. Exchange of 1-Eicosadienoylglycerophosphocholine (Delta 11, 14) (from[e] toblood) (Agland_EX_pcholeic_hs(e)_[bc])
   "1-Eicosadienoylglycerophosphocholine (Delta 11,14)" [extracellular space] <=> "1-Eicosadienoylglycerophosphocholine (Delta 11,14)" [bc]

5710. Exchange of 1-Eicosadienoylglycerophosphocholine (Delta 11, 14) (from[e] toblood) (Thyroidgland_EX_pcholeic_hs(e)_[bc])
   "1-Eicosadienoylglycerophosphocholine (Delta 11,14)" [extracellular space] <=> "1-Eicosadienoylglycerophosphocholine (Delta 11,14)" [bc]

5711. Exchange of 1-Eicosadienoylglycerophosphocholine (Delta 11, 14) (from[e] toblood) (Uterus_EX_pcholeic_hs(e)_[bc])
   "1-Eicosadienoylglycerophosphocholine (Delta 11,14)" [extracellular space] <=> "1-Eicosadienoylglycerophosphocholine (Delta 11,14)" [bc]

5712. Colon_EX_pcholeic_hs(e)_[bc]
   "1-Eicosadienoylglycerophosphocholine (Delta 11,14)" [bc] => "1-Eicosadienoylglycerophosphocholine (Delta 11,14)" [extracellular space]

5713. Pancreas_EX_pcholeic_hs(e)_[bc]
   "1-Eicosadienoylglycerophosphocholine (Delta 11,14)" [bc] => "1-Eicosadienoylglycerophosphocholine (Delta 11,14)" [extracellular space]

5714. Lung_EX_pcholeic_hs(e)_[bc]
   "1-Eicosadienoylglycerophosphocholine (Delta 11,14)" [extracellular space] <=> "1-Eicosadienoylglycerophosphocholine (Delta 11,14)" [bc]

5715. Exchange of 1-Eicosatrienoylglycerophosphocholine (Delta 11, 14, 17) (from[e] toblood) (Liver_EX_pcholet_hs(e)_[bc])
   "1-Eicosatrienoylglycerophosphocholine (Delta 11, 14, 17)" [extracellular space] <=> "1-Eicosatrienoylglycerophosphocholine (Delta 11, 14, 17)" [bc]

5716. Exchange of 1-Eicosatrienoylglycerophosphocholine (Delta 11, 14, 17) (frombloodto[e] (Kidney_EX_pcholet_hs(e)_[bc])
   "1-Eicosatrienoylglycerophosphocholine (Delta 11, 14, 17)" [bc] => "1-Eicosatrienoylglycerophosphocholine (Delta 11, 14, 17)" [extracellular space]

5717. Exchange of 1-Eicosatrienoylglycerophosphocholine (Delta 11, 14, 17) (from[e] toblood) (Kidney_EX_pcholet_hs(e)_[u])
   "1-Eicosatrienoylglycerophosphocholine (Delta 11, 14, 17)" [extracellular space] => "1-Eicosatrienoylglycerophosphocholine (Delta 11, 14, 17)" [compartment u]

5718. Exchange of 1-Eicosatrienoylglycerophosphocholine (Delta 11, 14, 17) (from[e] toblood) (Agland_EX_pcholet_hs(e)_[bc])
   "1-Eicosatrienoylglycerophosphocholine (Delta 11, 14, 17)" [extracellular space] <=> "1-Eicosatrienoylglycerophosphocholine (Delta 11, 14, 17)" [bc]

5719. Exchange of 1-Eicosatrienoylglycerophosphocholine (Delta 11, 14, 17) (from[e] toblood) (Skin_EX_pcholet_hs(e)_[bc])
   "1-Eicosatrienoylglycerophosphocholine (Delta 11, 14, 17)" [extracellular space] <=> "1-Eicosatrienoylglycerophosphocholine (Delta 11, 14, 17)" [bc]

5720. Colon_EX_pcholet_hs(e)_[bc]
   "1-Eicosatrienoylglycerophosphocholine (Delta 11, 14, 17)" [bc] => "1-Eicosatrienoylglycerophosphocholine (Delta 11, 14, 17)" [extracellular space]

5721. Pancreas_EX_pcholet_hs(e)_[bc]
   "1-Eicosatrienoylglycerophosphocholine (Delta 11, 14, 17)" [bc] => "1-Eicosatrienoylglycerophosphocholine (Delta 11, 14, 17)" [extracellular space]

5722. Lung_EX_pcholet_hs(e)_[bc]
   "1-Eicosatrienoylglycerophosphocholine (Delta 11, 14, 17)" [extracellular space] <=> "1-Eicosatrienoylglycerophosphocholine (Delta 11, 14, 17)" [bc]

5723. Exchange of 1-Heptadecanoylglycerophosphocholine (from[e] toblood) (Liver_EX_pcholhep_hs(e)_[bc])
   LysoPC(17:0) [extracellular space] <=> LysoPC(17:0) [bc]

5724. Exchange of 1-Heptadecanoylglycerophosphocholine (frombloodto[e] (Kidney_EX_pcholhep_hs(e)_[bc])
   LysoPC(17:0) [bc] => LysoPC(17:0) [extracellular space]

5725. Exchange of 1-Heptadecanoylglycerophosphocholine (from[e] toblood) (Kidney_EX_pcholhep_hs(e)_[u])
   LysoPC(17:0) [extracellular space] => LysoPC(17:0) [compartment u]

5726. Exchange of 1-Heptadecanoylglycerophosphocholine (from[e] toblood) (Agland_EX_pcholhep_hs(e)_[bc])
   LysoPC(17:0) [extracellular space] <=> LysoPC(17:0) [bc]

5727. Colon_EX_pcholhep_hs(e)_[bc]
   LysoPC(17:0) [bc] => LysoPC(17:0) [extracellular space]

5728. Pancreas_EX_pcholhep_hs(e)_[bc]
   LysoPC(17:0) [bc] => LysoPC(17:0) [extracellular space]

5729. Lung_EX_pcholhep_hs(e)_[bc]
   LysoPC(17:0) [extracellular space] <=> LysoPC(17:0) [bc]

5730. Exchange of 1-Linoleoylglycerophosphocholine (Delta 9, 12) (from[e] toblood) (Liver_EX_pchollinl_hs(e)_[bc])
   "1-Linoleoylglycerophosphocholine (Delta 9,12)" [extracellular space] <=> "1-Linoleoylglycerophosphocholine (Delta 9,12)" [bc]

5731. Exchange of 1-Linoleoylglycerophosphocholine (Delta 9, 12) (frombloodto[e] (Kidney_EX_pchollinl_hs(e)_[bc])
   "1-Linoleoylglycerophosphocholine (Delta 9,12)" [bc] => "1-Linoleoylglycerophosphocholine (Delta 9,12)" [extracellular space]

5732. Exchange of 1-Linoleoylglycerophosphocholine (Delta 9, 12) (from[e] toblood) (Kidney_EX_pchollinl_hs(e)_[u])
   "1-Linoleoylglycerophosphocholine (Delta 9,12)" [extracellular space] => "1-Linoleoylglycerophosphocholine (Delta 9,12)" [compartment u]

5733. Exchange of 1-Linoleoylglycerophosphocholine (Delta 9, 12) (from[e] toblood) (Agland_EX_pchollinl_hs(e)_[bc])
   "1-Linoleoylglycerophosphocholine (Delta 9,12)" [extracellular space] <=> "1-Linoleoylglycerophosphocholine (Delta 9,12)" [bc]

5734. Exchange of 1-Linoleoylglycerophosphocholine (Delta 9, 12) (from[e] toblood) (Thyroidgland_EX_pchollinl_hs(e)_[bc])
   "1-Linoleoylglycerophosphocholine (Delta 9,12)" [extracellular space] <=> "1-Linoleoylglycerophosphocholine (Delta 9,12)" [bc]

5735. Colon_EX_pchollinl_hs(e)_[bc]
   "1-Linoleoylglycerophosphocholine (Delta 9,12)" [bc] => "1-Linoleoylglycerophosphocholine (Delta 9,12)" [extracellular space]

5736. Pancreas_EX_pchollinl_hs(e)_[bc]
   "1-Linoleoylglycerophosphocholine (Delta 9,12)" [bc] => "1-Linoleoylglycerophosphocholine (Delta 9,12)" [extracellular space]

5737. Lung_EX_pchollinl_hs(e)_[bc]
   "1-Linoleoylglycerophosphocholine (Delta 9,12)" [extracellular space] <=> "1-Linoleoylglycerophosphocholine (Delta 9,12)" [bc]

5738. Exchange of 1-Myristoylglycerophosphocholine (from[e] toblood) (Liver_EX_pcholmyr_hs(e)_[bc])
   LysoPC(18:1(11Z)) [extracellular space] <=> LysoPC(18:1(11Z)) [bc]

5739. Exchange of 1-Myristoylglycerophosphocholine (frombloodto[e] (Kidney_EX_pcholmyr_hs(e)_[bc])
   LysoPC(18:1(11Z)) [bc] => LysoPC(18:1(11Z)) [extracellular space]

5740. Exchange of 1-Myristoylglycerophosphocholine (from[e] toblood) (Kidney_EX_pcholmyr_hs(e)_[u])
   LysoPC(18:1(11Z)) [extracellular space] => LysoPC(18:1(11Z)) [compartment u]

5741. Exchange of 1-Myristoylglycerophosphocholine (from[e] toblood) (Agland_EX_pcholmyr_hs(e)_[bc])
   LysoPC(18:1(11Z)) [extracellular space] <=> LysoPC(18:1(11Z)) [bc]

5742. Exchange of 1-Myristoylglycerophosphocholine (from[e] toblood) (Breast_EX_pcholmyr_hs(e)_[bc])
   LysoPC(18:1(11Z)) [extracellular space] <=> LysoPC(18:1(11Z)) [bc]

5743. Colon_EX_pcholmyr_hs(e)_[bc]
   LysoPC(18:1(11Z)) [bc] => LysoPC(18:1(11Z)) [extracellular space]

5744. Pancreas_EX_pcholmyr_hs(e)_[bc]
   LysoPC(18:1(11Z)) [bc] => LysoPC(18:1(11Z)) [extracellular space]

5745. Lung_EX_pcholmyr_hs(e)_[bc]
   LysoPC(18:1(11Z)) [extracellular space] <=> LysoPC(18:1(11Z)) [bc]

5746. Urinarybladder_EX_pcholmyr_hs(e)_[bc]
   LysoPC(18:1(11Z)) [extracellular space] <=> LysoPC(18:1(11Z)) [bc]

5747. Exchange of 1-Pentadecanoylglycerophosphocholine, Sn1-Lpc (15:0) (from[e] toblood) (Liver_EX_pcholn15_hs(e)_[bc])
   "1-Pentadecanoylglycerophosphocholine, Sn1-Lpc (15:0)" [extracellular space] <=> "1-Pentadecanoylglycerophosphocholine, Sn1-Lpc (15:0)" [bc]

5748. Exchange of 1-Pentadecanoylglycerophosphocholine, Sn1-Lpc (15:0) (frombloodto[e] (Kidney_EX_pcholn15_hs(e)_[bc])
   "1-Pentadecanoylglycerophosphocholine, Sn1-Lpc (15:0)" [bc] => "1-Pentadecanoylglycerophosphocholine, Sn1-Lpc (15:0)" [extracellular space]

5749. Exchange of 1-Pentadecanoylglycerophosphocholine, Sn1-Lpc (15:0) (from[e] toblood) (Kidney_EX_pcholn15_hs(e)_[u])
   "1-Pentadecanoylglycerophosphocholine, Sn1-Lpc (15:0)" [extracellular space] => "1-Pentadecanoylglycerophosphocholine, Sn1-Lpc (15:0)" [compartment u]

5750. Exchange of 1-Pentadecanoylglycerophosphocholine, Sn1-Lpc (15:0) (from[e] toblood) (Agland_EX_pcholn15_hs(e)_[bc])
   "1-Pentadecanoylglycerophosphocholine, Sn1-Lpc (15:0)" [extracellular space] <=> "1-Pentadecanoylglycerophosphocholine, Sn1-Lpc (15:0)" [bc]

5751. Colon_EX_pcholn15_hs(e)_[bc]
   "1-Pentadecanoylglycerophosphocholine, Sn1-Lpc (15:0)" [bc] => "1-Pentadecanoylglycerophosphocholine, Sn1-Lpc (15:0)" [extracellular space]

5752. Pancreas_EX_pcholn15_hs(e)_[bc]
   "1-Pentadecanoylglycerophosphocholine, Sn1-Lpc (15:0)" [bc] => "1-Pentadecanoylglycerophosphocholine, Sn1-Lpc (15:0)" [extracellular space]

5753. Lung_EX_pcholn15_hs(e)_[bc]
   "1-Pentadecanoylglycerophosphocholine, Sn1-Lpc (15:0)" [extracellular space] <=> "1-Pentadecanoylglycerophosphocholine, Sn1-Lpc (15:0)" [bc]

5754. Exchange of 1-Octadeca-Trienoylglycerophosphocholine, Sn1-Lpc (18:3, Delta 9, 12, 15) (from[e] toblood) (Liver_EX_pcholn183_hs(e)_[bc])
   "1-Octadeca-Trienoylglycerophosphocholine, Sn1-Lpc (18:3, Delta 9, 12, 15)" [extracellular space] <=> "1-Octadeca-Trienoylglycerophosphocholine, Sn1-Lpc (18:3, Delta 9, 12, 15)" [bc]

5755. Exchange of 1-Octadeca-Trienoylglycerophosphocholine, Sn1-Lpc (18:3, Delta 9, 12, 15) (frombloodto[e] (Kidney_EX_pcholn183_hs(e)_[bc])
   "1-Octadeca-Trienoylglycerophosphocholine, Sn1-Lpc (18:3, Delta 9, 12, 15)" [bc] => "1-Octadeca-Trienoylglycerophosphocholine, Sn1-Lpc (18:3, Delta 9, 12, 15)" [extracellular space]

5756. Exchange of 1-Octadeca-Trienoylglycerophosphocholine, Sn1-Lpc (18:3, Delta 9, 12, 15) (from[e] toblood) (Kidney_EX_pcholn183_hs(e)_[u])
   "1-Octadeca-Trienoylglycerophosphocholine, Sn1-Lpc (18:3, Delta 9, 12, 15)" [extracellular space] => "1-Octadeca-Trienoylglycerophosphocholine, Sn1-Lpc (18:3, Delta 9, 12, 15)" [compartment u]

5757. Exchange of 1-Octadeca-Trienoylglycerophosphocholine, Sn1-Lpc (18:3, Delta 9, 12, 15) (from[e] toblood) (Agland_EX_pcholn183_hs(e)_[bc])
   "1-Octadeca-Trienoylglycerophosphocholine, Sn1-Lpc (18:3, Delta 9, 12, 15)" [extracellular space] <=> "1-Octadeca-Trienoylglycerophosphocholine, Sn1-Lpc (18:3, Delta 9, 12, 15)" [bc]

5758. Colon_EX_pcholn183_hs(e)_[bc]
   "1-Octadeca-Trienoylglycerophosphocholine, Sn1-Lpc (18:3, Delta 9, 12, 15)" [bc] => "1-Octadeca-Trienoylglycerophosphocholine, Sn1-Lpc (18:3, Delta 9, 12, 15)" [extracellular space]

5759. Pancreas_EX_pcholn183_hs(e)_[bc]
   "1-Octadeca-Trienoylglycerophosphocholine, Sn1-Lpc (18:3, Delta 9, 12, 15)" [bc] => "1-Octadeca-Trienoylglycerophosphocholine, Sn1-Lpc (18:3, Delta 9, 12, 15)" [extracellular space]

5760. Lung_EX_pcholn183_hs(e)_[bc]
   "1-Octadeca-Trienoylglycerophosphocholine, Sn1-Lpc (18:3, Delta 9, 12, 15)" [extracellular space] <=> "1-Octadeca-Trienoylglycerophosphocholine, Sn1-Lpc (18:3, Delta 9, 12, 15)" [bc]

5761. Exchange of 1-Octadeca-Trienoylglycerophosphocholine, Sn1-Lpc (18:3, Delta 6, 9, 12) (from[e] toblood) (Liver_EX_pcholn1836_hs(e)_[bc])
   "1-Octadeca-Trienoylglycerophosphocholine, Sn1-Lpc (18:3, Delta 6, 9, 12)" [extracellular space] <=> "1-Octadeca-Trienoylglycerophosphocholine, Sn1-Lpc (18:3, Delta 6, 9, 12)" [bc]

5762. Exchange of 1-Octadeca-Trienoylglycerophosphocholine, Sn1-Lpc (18:3, Delta 6, 9, 12) (frombloodto[e] (Kidney_EX_pcholn1836_hs(e)_[bc])
   "1-Octadeca-Trienoylglycerophosphocholine, Sn1-Lpc (18:3, Delta 6, 9, 12)" [bc] => "1-Octadeca-Trienoylglycerophosphocholine, Sn1-Lpc (18:3, Delta 6, 9, 12)" [extracellular space]

5763. Exchange of 1-Octadeca-Trienoylglycerophosphocholine, Sn1-Lpc (18:3, Delta 6, 9, 12) (from[e] toblood) (Kidney_EX_pcholn1836_hs(e)_[u])
   "1-Octadeca-Trienoylglycerophosphocholine, Sn1-Lpc (18:3, Delta 6, 9, 12)" [extracellular space] => "1-Octadeca-Trienoylglycerophosphocholine, Sn1-Lpc (18:3, Delta 6, 9, 12)" [compartment u]

5764. Exchange of 1-Octadeca-Trienoylglycerophosphocholine, Sn1-Lpc (18:3, Delta 6, 9, 12) (from[e] toblood) (Agland_EX_pcholn1836_hs(e)_[bc])
   "1-Octadeca-Trienoylglycerophosphocholine, Sn1-Lpc (18:3, Delta 6, 9, 12)" [extracellular space] <=> "1-Octadeca-Trienoylglycerophosphocholine, Sn1-Lpc (18:3, Delta 6, 9, 12)" [bc]

5765. Colon_EX_pcholn1836_hs(e)_[bc]
   "1-Octadeca-Trienoylglycerophosphocholine, Sn1-Lpc (18:3, Delta 6, 9, 12)" [bc] => "1-Octadeca-Trienoylglycerophosphocholine, Sn1-Lpc (18:3, Delta 6, 9, 12)" [extracellular space]

5766. Pancreas_EX_pcholn1836_hs(e)_[bc]
   "1-Octadeca-Trienoylglycerophosphocholine, Sn1-Lpc (18:3, Delta 6, 9, 12)" [bc] => "1-Octadeca-Trienoylglycerophosphocholine, Sn1-Lpc (18:3, Delta 6, 9, 12)" [extracellular space]

5767. Lung_EX_pcholn1836_hs(e)_[bc]
   "1-Octadeca-Trienoylglycerophosphocholine, Sn1-Lpc (18:3, Delta 6, 9, 12)" [extracellular space] <=> "1-Octadeca-Trienoylglycerophosphocholine, Sn1-Lpc (18:3, Delta 6, 9, 12)" [bc]

5768. Exchange of 1-NoNADecanoylglycerophosphocholine, Sn1-Lpc (19:0) (from[e] toblood) (Liver_EX_pcholn19_hs(e)_[bc])
   "1-Nonadecanoylglycerophosphocholine, Sn1-Lpc (19:0)" [extracellular space] <=> "1-Nonadecanoylglycerophosphocholine, Sn1-Lpc (19:0)" [bc]

5769. Exchange of 1-NoNADecanoylglycerophosphocholine, Sn1-Lpc (19:0) (frombloodto[e] (Kidney_EX_pcholn19_hs(e)_[bc])
   "1-Nonadecanoylglycerophosphocholine, Sn1-Lpc (19:0)" [bc] => "1-Nonadecanoylglycerophosphocholine, Sn1-Lpc (19:0)" [extracellular space]

5770. Exchange of 1-NoNADecanoylglycerophosphocholine, Sn1-Lpc (19:0) (from[e] toblood) (Kidney_EX_pcholn19_hs(e)_[u])
   "1-Nonadecanoylglycerophosphocholine, Sn1-Lpc (19:0)" [extracellular space] => "1-Nonadecanoylglycerophosphocholine, Sn1-Lpc (19:0)" [compartment u]

5771. Exchange of 1-NoNADecanoylglycerophosphocholine, Sn1-Lpc (19:0) (from[e] toblood) (Agland_EX_pcholn19_hs(e)_[bc])
   "1-Nonadecanoylglycerophosphocholine, Sn1-Lpc (19:0)" [extracellular space] <=> "1-Nonadecanoylglycerophosphocholine, Sn1-Lpc (19:0)" [bc]

5772. Colon_EX_pcholn19_hs(e)_[bc]
   "1-Nonadecanoylglycerophosphocholine, Sn1-Lpc (19:0)" [bc] => "1-Nonadecanoylglycerophosphocholine, Sn1-Lpc (19:0)" [extracellular space]

5773. Pancreas_EX_pcholn19_hs(e)_[bc]
   "1-Nonadecanoylglycerophosphocholine, Sn1-Lpc (19:0)" [bc] => "1-Nonadecanoylglycerophosphocholine, Sn1-Lpc (19:0)" [extracellular space]

5774. Lung_EX_pcholn19_hs(e)_[bc]
   "1-Nonadecanoylglycerophosphocholine, Sn1-Lpc (19:0)" [extracellular space] <=> "1-Nonadecanoylglycerophosphocholine, Sn1-Lpc (19:0)" [bc]

5775. Exchange of 1-Eicosenoylglycerophosphocholine (Delta 11) , Sn1-Lpc (20:1) (from[e] toblood) (Liver_EX_pcholn201_hs(e)_[bc])
   "1-Eicosenoylglycerophosphocholine (Delta 11) ,Sn1-Lpc (20:1)" [extracellular space] <=> "1-Eicosenoylglycerophosphocholine (Delta 11) ,Sn1-Lpc (20:1)" [bc]

5776. Exchange of 1-Eicosenoylglycerophosphocholine (Delta 11) , Sn1-Lpc (20:1) (frombloodto[e] (Kidney_EX_pcholn201_hs(e)_[bc])
   "1-Eicosenoylglycerophosphocholine (Delta 11) ,Sn1-Lpc (20:1)" [bc] => "1-Eicosenoylglycerophosphocholine (Delta 11) ,Sn1-Lpc (20:1)" [extracellular space]

5777. Exchange of 1-Eicosenoylglycerophosphocholine (Delta 11) , Sn1-Lpc (20:1) (from[e] toblood) (Kidney_EX_pcholn201_hs(e)_[u])
   "1-Eicosenoylglycerophosphocholine (Delta 11) ,Sn1-Lpc (20:1)" [extracellular space] => "1-Eicosenoylglycerophosphocholine (Delta 11) ,Sn1-Lpc (20:1)" [compartment u]

5778. Exchange of 1-Eicosenoylglycerophosphocholine (Delta 11) , Sn1-Lpc (20:1) (from[e] toblood) (Agland_EX_pcholn201_hs(e)_[bc])
   "1-Eicosenoylglycerophosphocholine (Delta 11) ,Sn1-Lpc (20:1)" [extracellular space] <=> "1-Eicosenoylglycerophosphocholine (Delta 11) ,Sn1-Lpc (20:1)" [bc]

5779. Colon_EX_pcholn201_hs(e)_[bc]
   "1-Eicosenoylglycerophosphocholine (Delta 11) ,Sn1-Lpc (20:1)" [bc] => "1-Eicosenoylglycerophosphocholine (Delta 11) ,Sn1-Lpc (20:1)" [extracellular space]

5780. Pancreas_EX_pcholn201_hs(e)_[bc]
   "1-Eicosenoylglycerophosphocholine (Delta 11) ,Sn1-Lpc (20:1)" [bc] => "1-Eicosenoylglycerophosphocholine (Delta 11) ,Sn1-Lpc (20:1)" [extracellular space]

5781. Lung_EX_pcholn201_hs(e)_[bc]
   "1-Eicosenoylglycerophosphocholine (Delta 11) ,Sn1-Lpc (20:1)" [extracellular space] <=> "1-Eicosenoylglycerophosphocholine (Delta 11) ,Sn1-Lpc (20:1)" [bc]

5782. Exchange of 1-Dihomo-Linolenoylglycerophosphocholine (20:3, Delta 8, 11, 14), Lysopc A C20:3 (from[e] toblood) (Liver_EX_pcholn203_hs(e)_[bc])
   "1-Dihomo-Linolenoylglycerophosphocholine (20:3, Delta 8, 11, 14), Lysopc A C20:3" [extracellular space] <=> "1-Dihomo-Linolenoylglycerophosphocholine (20:3, Delta 8, 11, 14), Lysopc A C20:3" [bc]

5783. Exchange of 1-Dihomo-Linolenoylglycerophosphocholine (20:3, Delta 8, 11, 14), Lysopc A C20:3 (frombloodto[e] (Kidney_EX_pcholn203_hs(e)_[bc])
   "1-Dihomo-Linolenoylglycerophosphocholine (20:3, Delta 8, 11, 14), Lysopc A C20:3" [bc] => "1-Dihomo-Linolenoylglycerophosphocholine (20:3, Delta 8, 11, 14), Lysopc A C20:3" [extracellular space]

5784. Exchange of 1-Dihomo-Linolenoylglycerophosphocholine (20:3, Delta 8, 11, 14), Lysopc A C20:3 (from[e] toblood) (Kidney_EX_pcholn203_hs(e)_[u])
   "1-Dihomo-Linolenoylglycerophosphocholine (20:3, Delta 8, 11, 14), Lysopc A C20:3" [extracellular space] => "1-Dihomo-Linolenoylglycerophosphocholine (20:3, Delta 8, 11, 14), Lysopc A C20:3" [compartment u]

5785. Exchange of 1-Dihomo-Linolenoylglycerophosphocholine (20:3, Delta 8, 11, 14), Lysopc A C20:3 (from[e] toblood) (Agland_EX_pcholn203_hs(e)_[bc])
   "1-Dihomo-Linolenoylglycerophosphocholine (20:3, Delta 8, 11, 14), Lysopc A C20:3" [extracellular space] <=> "1-Dihomo-Linolenoylglycerophosphocholine (20:3, Delta 8, 11, 14), Lysopc A C20:3" [bc]

5786. Exchange of 1-Dihomo-Linolenoylglycerophosphocholine (20:3, Delta 8, 11, 14), Lysopc A C20:3 (from[e] toblood) (Monocyte_EX_pcholn203_hs(e)_[bc])
   "1-Dihomo-Linolenoylglycerophosphocholine (20:3, Delta 8, 11, 14), Lysopc A C20:3" [extracellular space] <=> "1-Dihomo-Linolenoylglycerophosphocholine (20:3, Delta 8, 11, 14), Lysopc A C20:3" [bc]

5787. Colon_EX_pcholn203_hs(e)_[bc]
   "1-Dihomo-Linolenoylglycerophosphocholine (20:3, Delta 8, 11, 14), Lysopc A C20:3" [bc] => "1-Dihomo-Linolenoylglycerophosphocholine (20:3, Delta 8, 11, 14), Lysopc A C20:3" [extracellular space]

5788. Pancreas_EX_pcholn203_hs(e)_[bc]
   "1-Dihomo-Linolenoylglycerophosphocholine (20:3, Delta 8, 11, 14), Lysopc A C20:3" [bc] => "1-Dihomo-Linolenoylglycerophosphocholine (20:3, Delta 8, 11, 14), Lysopc A C20:3" [extracellular space]

5789. Lung_EX_pcholn203_hs(e)_[bc]
   "1-Dihomo-Linolenoylglycerophosphocholine (20:3, Delta 8, 11, 14), Lysopc A C20:3" [extracellular space] <=> "1-Dihomo-Linolenoylglycerophosphocholine (20:3, Delta 8, 11, 14), Lysopc A C20:3" [bc]

5790. Exchange of 1-Eicosatetraenoylglycerophosphocholine (Delta 8, 11, 14, 17), Sn1-Lpc (20:4) (from[e] toblood) (Liver_EX_pcholn204_hs(e)_[bc])
   "LysoPC(20:4(8Z,11Z,14Z,17Z))" [extracellular space] <=> "LysoPC(20:4(8Z,11Z,14Z,17Z))" [bc]

5791. Exchange of 1-Eicosatetraenoylglycerophosphocholine (Delta 8, 11, 14, 17), Sn1-Lpc (20:4) (frombloodto[e] (Kidney_EX_pcholn204_hs(e)_[bc])
   "LysoPC(20:4(8Z,11Z,14Z,17Z))" [bc] => "LysoPC(20:4(8Z,11Z,14Z,17Z))" [extracellular space]

5792. Exchange of 1-Eicosatetraenoylglycerophosphocholine (Delta 8, 11, 14, 17), Sn1-Lpc (20:4) (from[e] toblood) (Kidney_EX_pcholn204_hs(e)_[u])
   "LysoPC(20:4(8Z,11Z,14Z,17Z))" [extracellular space] => "LysoPC(20:4(8Z,11Z,14Z,17Z))" [compartment u]

5793. Exchange of 1-Eicosatetraenoylglycerophosphocholine (Delta 8, 11, 14, 17), Sn1-Lpc (20:4) (from[e] toblood) (Agland_EX_pcholn204_hs(e)_[bc])
   "LysoPC(20:4(8Z,11Z,14Z,17Z))" [extracellular space] <=> "LysoPC(20:4(8Z,11Z,14Z,17Z))" [bc]

5794. Colon_EX_pcholn204_hs(e)_[bc]
   "LysoPC(20:4(8Z,11Z,14Z,17Z))" [bc] => "LysoPC(20:4(8Z,11Z,14Z,17Z))" [extracellular space]

5795. Pancreas_EX_pcholn204_hs(e)_[bc]
   "LysoPC(20:4(8Z,11Z,14Z,17Z))" [bc] => "LysoPC(20:4(8Z,11Z,14Z,17Z))" [extracellular space]

5796. Lung_EX_pcholn204_hs(e)_[bc]
   "LysoPC(20:4(8Z,11Z,14Z,17Z))" [extracellular space] <=> "LysoPC(20:4(8Z,11Z,14Z,17Z))" [bc]

5797. Exchange of 1-Eicosapentenoylglycerophosphocholine (Delta 5, 8, 11, 14, 17), Sn1-Lpc (20:5) (from[e] toblood) (Liver_EX_pcholn205_hs(e)_[bc])
   "1-Eicosapentenoylglycerophosphocholine (Delta 5, 8, 11, 14, 17), Sn1-Lpc (20:5)" [extracellular space] <=> "1-Eicosapentenoylglycerophosphocholine (Delta 5, 8, 11, 14, 17), Sn1-Lpc (20:5)" [bc]

5798. Exchange of 1-Eicosapentenoylglycerophosphocholine (Delta 5, 8, 11, 14, 17), Sn1-Lpc (20:5) (frombloodto[e] (Kidney_EX_pcholn205_hs(e)_[bc])
   "1-Eicosapentenoylglycerophosphocholine (Delta 5, 8, 11, 14, 17), Sn1-Lpc (20:5)" [bc] => "1-Eicosapentenoylglycerophosphocholine (Delta 5, 8, 11, 14, 17), Sn1-Lpc (20:5)" [extracellular space]

5799. Exchange of 1-Eicosapentenoylglycerophosphocholine (Delta 5, 8, 11, 14, 17), Sn1-Lpc (20:5) (from[e] toblood) (Kidney_EX_pcholn205_hs(e)_[u])
   "1-Eicosapentenoylglycerophosphocholine (Delta 5, 8, 11, 14, 17), Sn1-Lpc (20:5)" [extracellular space] => "1-Eicosapentenoylglycerophosphocholine (Delta 5, 8, 11, 14, 17), Sn1-Lpc (20:5)" [compartment u]

5800. Exchange of 1-Eicosapentenoylglycerophosphocholine (Delta 5, 8, 11, 14, 17), Sn1-Lpc (20:5) (from[e] toblood) (Agland_EX_pcholn205_hs(e)_[bc])
   "1-Eicosapentenoylglycerophosphocholine (Delta 5, 8, 11, 14, 17), Sn1-Lpc (20:5)" [extracellular space] <=> "1-Eicosapentenoylglycerophosphocholine (Delta 5, 8, 11, 14, 17), Sn1-Lpc (20:5)" [bc]

5801. Colon_EX_pcholn205_hs(e)_[bc]
   "1-Eicosapentenoylglycerophosphocholine (Delta 5, 8, 11, 14, 17), Sn1-Lpc (20:5)" [bc] => "1-Eicosapentenoylglycerophosphocholine (Delta 5, 8, 11, 14, 17), Sn1-Lpc (20:5)" [extracellular space]

5802. Pancreas_EX_pcholn205_hs(e)_[bc]
   "1-Eicosapentenoylglycerophosphocholine (Delta 5, 8, 11, 14, 17), Sn1-Lpc (20:5)" [bc] => "1-Eicosapentenoylglycerophosphocholine (Delta 5, 8, 11, 14, 17), Sn1-Lpc (20:5)" [extracellular space]

5803. Lung_EX_pcholn205_hs(e)_[bc]
   "1-Eicosapentenoylglycerophosphocholine (Delta 5, 8, 11, 14, 17), Sn1-Lpc (20:5)" [extracellular space] <=> "1-Eicosapentenoylglycerophosphocholine (Delta 5, 8, 11, 14, 17), Sn1-Lpc (20:5)" [bc]

5804. Exchange of 1-Docosatetraenoylglycerophosphocholine (Delta 7, 10, 13, 16), Sn1-Lpc (22:4) (from[e] toblood) (Liver_EX_pcholn224_hs(e)_[bc])
   "1-Docosatetraenoylglycerophosphocholine (Delta 7, 10, 13, 16), Sn1-Lpc (22:4)" [extracellular space] <=> "1-Docosatetraenoylglycerophosphocholine (Delta 7, 10, 13, 16), Sn1-Lpc (22:4)" [bc]

5805. Exchange of 1-Docosatetraenoylglycerophosphocholine (Delta 7, 10, 13, 16), Sn1-Lpc (22:4) (frombloodto[e] (Kidney_EX_pcholn224_hs(e)_[bc])
   "1-Docosatetraenoylglycerophosphocholine (Delta 7, 10, 13, 16), Sn1-Lpc (22:4)" [bc] => "1-Docosatetraenoylglycerophosphocholine (Delta 7, 10, 13, 16), Sn1-Lpc (22:4)" [extracellular space]

5806. Exchange of 1-Docosatetraenoylglycerophosphocholine (Delta 7, 10, 13, 16), Sn1-Lpc (22:4) (from[e] toblood) (Kidney_EX_pcholn224_hs(e)_[u])
   "1-Docosatetraenoylglycerophosphocholine (Delta 7, 10, 13, 16), Sn1-Lpc (22:4)" [extracellular space] => "1-Docosatetraenoylglycerophosphocholine (Delta 7, 10, 13, 16), Sn1-Lpc (22:4)" [compartment u]

5807. Exchange of 1-Docosatetraenoylglycerophosphocholine (Delta 7, 10, 13, 16), Sn1-Lpc (22:4) (from[e] toblood) (Agland_EX_pcholn224_hs(e)_[bc])
   "1-Docosatetraenoylglycerophosphocholine (Delta 7, 10, 13, 16), Sn1-Lpc (22:4)" [extracellular space] <=> "1-Docosatetraenoylglycerophosphocholine (Delta 7, 10, 13, 16), Sn1-Lpc (22:4)" [bc]

5808. Colon_EX_pcholn224_hs(e)_[bc]
   "1-Docosatetraenoylglycerophosphocholine (Delta 7, 10, 13, 16), Sn1-Lpc (22:4)" [bc] => "1-Docosatetraenoylglycerophosphocholine (Delta 7, 10, 13, 16), Sn1-Lpc (22:4)" [extracellular space]

5809. Pancreas_EX_pcholn224_hs(e)_[bc]
   "1-Docosatetraenoylglycerophosphocholine (Delta 7, 10, 13, 16), Sn1-Lpc (22:4)" [bc] => "1-Docosatetraenoylglycerophosphocholine (Delta 7, 10, 13, 16), Sn1-Lpc (22:4)" [extracellular space]

5810. Lung_EX_pcholn224_hs(e)_[bc]
   "1-Docosatetraenoylglycerophosphocholine (Delta 7, 10, 13, 16), Sn1-Lpc (22:4)" [extracellular space] <=> "1-Docosatetraenoylglycerophosphocholine (Delta 7, 10, 13, 16), Sn1-Lpc (22:4)" [bc]

5811. Exchange of 1-Docosapentenoylglycerophosphocholine (Delta 7, 10, 13, 16, 19), Sn1-Lpc (22:5)-W3 (from[e] toblood) (Liver_EX_pcholn225_hs(e)_[bc])
   "1-Docosapentenoylglycerophosphocholine (Delta 7, 10, 13, 16, 19), Sn1-Lpc (22:5)-W3" [extracellular space] <=> "1-Docosapentenoylglycerophosphocholine (Delta 7, 10, 13, 16, 19), Sn1-Lpc (22:5)-W3" [bc]

5812. Exchange of 1-Docosapentenoylglycerophosphocholine (Delta 7, 10, 13, 16, 19), Sn1-Lpc (22:5)-W3 (frombloodto[e] (Kidney_EX_pcholn225_hs(e)_[bc])
   "1-Docosapentenoylglycerophosphocholine (Delta 7, 10, 13, 16, 19), Sn1-Lpc (22:5)-W3" [bc] => "1-Docosapentenoylglycerophosphocholine (Delta 7, 10, 13, 16, 19), Sn1-Lpc (22:5)-W3" [extracellular space]

5813. Exchange of 1-Docosapentenoylglycerophosphocholine (Delta 7, 10, 13, 16, 19), Sn1-Lpc (22:5)-W3 (from[e] toblood) (Kidney_EX_pcholn225_hs(e)_[u])
   "1-Docosapentenoylglycerophosphocholine (Delta 7, 10, 13, 16, 19), Sn1-Lpc (22:5)-W3" [extracellular space] => "1-Docosapentenoylglycerophosphocholine (Delta 7, 10, 13, 16, 19), Sn1-Lpc (22:5)-W3" [compartment u]

5814. Exchange of 1-Docosapentenoylglycerophosphocholine (Delta 7, 10, 13, 16, 19), Sn1-Lpc (22:5)-W3 (from[e] toblood) (Agland_EX_pcholn225_hs(e)_[bc])
   "1-Docosapentenoylglycerophosphocholine (Delta 7, 10, 13, 16, 19), Sn1-Lpc (22:5)-W3" [extracellular space] <=> "1-Docosapentenoylglycerophosphocholine (Delta 7, 10, 13, 16, 19), Sn1-Lpc (22:5)-W3" [bc]

5815. Exchange of 1-Docosapentenoylglycerophosphocholine (Delta 7, 10, 13, 16, 19), Sn1-Lpc (22:5)-W3 (from[e] toblood) (Cervix_EX_pcholn225_hs(e)_[bc])
   "1-Docosapentenoylglycerophosphocholine (Delta 7, 10, 13, 16, 19), Sn1-Lpc (22:5)-W3" [extracellular space] <=> "1-Docosapentenoylglycerophosphocholine (Delta 7, 10, 13, 16, 19), Sn1-Lpc (22:5)-W3" [bc]

5816. Colon_EX_pcholn225_hs(e)_[bc]
   "1-Docosapentenoylglycerophosphocholine (Delta 7, 10, 13, 16, 19), Sn1-Lpc (22:5)-W3" [bc] => "1-Docosapentenoylglycerophosphocholine (Delta 7, 10, 13, 16, 19), Sn1-Lpc (22:5)-W3" [extracellular space]

5817. Pancreas_EX_pcholn225_hs(e)_[bc]
   "1-Docosapentenoylglycerophosphocholine (Delta 7, 10, 13, 16, 19), Sn1-Lpc (22:5)-W3" [bc] => "1-Docosapentenoylglycerophosphocholine (Delta 7, 10, 13, 16, 19), Sn1-Lpc (22:5)-W3" [extracellular space]

5818. Lung_EX_pcholn225_hs(e)_[bc]
   "1-Docosapentenoylglycerophosphocholine (Delta 7, 10, 13, 16, 19), Sn1-Lpc (22:5)-W3" [extracellular space] <=> "1-Docosapentenoylglycerophosphocholine (Delta 7, 10, 13, 16, 19), Sn1-Lpc (22:5)-W3" [bc]

5819. Exchange of 1-Docosapentenoylglycerophosphocholine (Delta 4, 7, 10, 13, 16), Sn1-Lpc (22:5)-W6 (from[e] toblood) (Liver_EX_pcholn2254_hs(e)_[bc])
   "1-Docosapentenoylglycerophosphocholine (Delta 4, 7, 10, 13, 16), Sn1-Lpc (22:5)-W6" [extracellular space] <=> "1-Docosapentenoylglycerophosphocholine (Delta 4, 7, 10, 13, 16), Sn1-Lpc (22:5)-W6" [bc]

5820. Exchange of 1-Docosapentenoylglycerophosphocholine (Delta 4, 7, 10, 13, 16), Sn1-Lpc (22:5)-W6 (frombloodto[e] (Kidney_EX_pcholn2254_hs(e)_[bc])
   "1-Docosapentenoylglycerophosphocholine (Delta 4, 7, 10, 13, 16), Sn1-Lpc (22:5)-W6" [bc] => "1-Docosapentenoylglycerophosphocholine (Delta 4, 7, 10, 13, 16), Sn1-Lpc (22:5)-W6" [extracellular space]

5821. Exchange of 1-Docosapentenoylglycerophosphocholine (Delta 4, 7, 10, 13, 16), Sn1-Lpc (22:5)-W6 (from[e] toblood) (Kidney_EX_pcholn2254_hs(e)_[u])
   "1-Docosapentenoylglycerophosphocholine (Delta 4, 7, 10, 13, 16), Sn1-Lpc (22:5)-W6" [extracellular space] => "1-Docosapentenoylglycerophosphocholine (Delta 4, 7, 10, 13, 16), Sn1-Lpc (22:5)-W6" [compartment u]

5822. Exchange of 1-Docosapentenoylglycerophosphocholine (Delta 4, 7, 10, 13, 16), Sn1-Lpc (22:5)-W6 (from[e] toblood) (Agland_EX_pcholn2254_hs(e)_[bc])
   "1-Docosapentenoylglycerophosphocholine (Delta 4, 7, 10, 13, 16), Sn1-Lpc (22:5)-W6" [extracellular space] <=> "1-Docosapentenoylglycerophosphocholine (Delta 4, 7, 10, 13, 16), Sn1-Lpc (22:5)-W6" [bc]

5823. Exchange of 1-Docosapentenoylglycerophosphocholine (Delta 4, 7, 10, 13, 16), Sn1-Lpc (22:5)-W6 (from[e] toblood) (Adipocytes_EX_pcholn2254_hs(e)_[bc])
   "1-Docosapentenoylglycerophosphocholine (Delta 4, 7, 10, 13, 16), Sn1-Lpc (22:5)-W6" [extracellular space] <=> "1-Docosapentenoylglycerophosphocholine (Delta 4, 7, 10, 13, 16), Sn1-Lpc (22:5)-W6" [bc]

5824. Colon_EX_pcholn2254_hs(e)_[bc]
   "1-Docosapentenoylglycerophosphocholine (Delta 4, 7, 10, 13, 16), Sn1-Lpc (22:5)-W6" [bc] => "1-Docosapentenoylglycerophosphocholine (Delta 4, 7, 10, 13, 16), Sn1-Lpc (22:5)-W6" [extracellular space]

5825. Pancreas_EX_pcholn2254_hs(e)_[bc]
   "1-Docosapentenoylglycerophosphocholine (Delta 4, 7, 10, 13, 16), Sn1-Lpc (22:5)-W6" [bc] => "1-Docosapentenoylglycerophosphocholine (Delta 4, 7, 10, 13, 16), Sn1-Lpc (22:5)-W6" [extracellular space]

5826. Lung_EX_pcholn2254_hs(e)_[bc]
   "1-Docosapentenoylglycerophosphocholine (Delta 4, 7, 10, 13, 16), Sn1-Lpc (22:5)-W6" [extracellular space] <=> "1-Docosapentenoylglycerophosphocholine (Delta 4, 7, 10, 13, 16), Sn1-Lpc (22:5)-W6" [bc]

5827. Exchange of 1-Docosahexenoylglycerophosphocholine (Delta 4, 7, 10, 13, 16, 19), Sn1-Lpc (22:6) (from[e] toblood) (Liver_EX_pcholn226_hs(e)_[bc])
   "1-Docosahexenoylglycerophosphocholine (Delta 4, 7, 10, 13, 16, 19), Sn1-Lpc (22:6)" [extracellular space] <=> "1-Docosahexenoylglycerophosphocholine (Delta 4, 7, 10, 13, 16, 19), Sn1-Lpc (22:6)" [bc]